Organism: Bos taurus
Category: Metabolite Pathway / Metabolic
Propagated by homology from SMP0018238

Summary
A triglyceride (TG, triacylglycerol, TAG, or triacylglyceride) is an ester derived from glycerol and three fatty acids. Triglycerides are the main constituents of body fat in humans and other animals, as well as vegetable fat. They are also present in the blood to enable the bidirectional transference of adipose fat and blood glucose from the liver, and are a major component of human skin oils. (Wikipedia) De novo biosynthesis of triglycerides is also known as the phosphatidic acid pathway, and it is mainly associated with the liver and adipose tissue. All membrane-localized enzymes are coloured dark green in the image. First, dihydroxyacetone phosphate (or glycerone phosphate) from glycolysis is used by the cytosolic enzyme glycerol-3-phosphate dehydrogenase [NAD(+)] to synthesize sn-glycerol 3-phosphate. Second, the mitochondrial outer membrane enzyme glycerol-3-phosphate acyltransferase esterifies an acyl-group to the sn-1 position of sn-glycerol 3-phosphate to form 1-acyl-sn-glycerol 3-phosphate (lysophosphatidic acid or LPA). The next three steps are localized to the endoplasmic reticulum membrane. The enzyme 1-acyl-sn-glycerol-3-phosphate acyltransferase converts LPA into phosphatidic acid (1,2-diacyl-sn-glycerol 3-phosphate) by esterifying an acyl-group to the sn-2 position of the glycerol backbone. Next, magnesium-dependent phosphatidate phosphatase catalyzes the conversion of phosphatidic acid into diacylglycerol. Last, the enzyme diacylglycerol O-acyltransferase synthesizes triacylglycerol from diacylglycerol and a fatty acyl-CoA.

Reactions among these elements
1. Dihydroxyacetone phosphate + NADH => Glycerol 3-phosphate + NAD; catalysed by Glycerol-3-phosphate dehydrogenase [NAD(+)], cytoplasmic (GPD1)
2. LysoPA(16:0/0:0) + Docosahexaenoyl-CoA => Coenzyme A + PA(16:0/22:6(4Z,7Z,10Z,13Z,16Z,19Z)); catalysed by 1-Acyl-sn-glycerol-3-phosphate acyltransferase (AGPAT1)
3. PA(16:0/22:6(4Z,7Z,10Z,13Z,16Z,19Z)) + Water => DG(16:0/22:6(4Z,7Z,10Z,13Z,16Z,19Z)/0:0) + Phosphate; catalysed by Phosphatidate phosphatase
4. DG(16:0/22:6(4Z,7Z,10Z,13Z,16Z,19Z)/0:0) + α-Linolenoyl-CoA => TG(16:0/22:6(4Z,7Z,10Z,13Z,16Z,19Z)/18:3(9Z,12Z,15Z)) + Coenzyme A; catalysed by Diacylglycerol O-acyltransferase

Proteins
Glycerol-3-phosphate dehydrogenase [NAD(+)], cytoplasmic (GPD1, Q5EA88)

Metabolites
Coenzyme A; DG(16:0/22:6(4Z,7Z,10Z,13Z,16Z,19Z)/0:0); Dihydroxyacetone phosphate; Docosahexaenoyl-CoA; Glycerol 3-phosphate; Hydrogen Ion; LysoPA(16:0/0:0); NAD; NADH; PA(16:0/22:6(4Z,7Z,10Z,13Z,16Z,19Z)); Phosphate; TG(16:0/22:6(4Z,7Z,10Z,13Z,16Z,19Z)/18:3(9Z,12Z,15Z)); Water; α-Linolenoyl-CoA

References
PMID 16305752, PMID 16276094, PMID 11860120, PMID 19393038, PMID 11827942, PMID 12077321

Pathway: De Novo Triacylglycerol Biosynthesis TG(16:0/22:6(4Z,7Z,10Z,13Z,16Z,19Z)/18:3(9Z,12Z,15Z)) (SMP0152155)